One subsystem of 725.21 (emmamglass/PATHGENN), a genome-scale metabolic model of Haemophilus influenzae biotype aegyptius: 12 reactions and 15 genes.
The model file names no subsystems; reactions are grouped by the subsystem or pathway that their identifiers have in BiGG, VMH, KEGG or MetaCyc, so a group may be only a fragment of its pathway.
The model names genes by KEGG entries, such as hif:HIBPF_15660. These are probably homologs, not this organism's own genes.

- D-Mannose1-phosphate <=> D-mannose-6-phosphate in the cytosol. D-Mannose 6-phosphate 1,6-phosphomutase (EC 5.4.2.8), encoded by hif:HIBPF_15660.
- D-mannose-6-phosphate <=> 6-O-phosphonato-beta-D-fructofuranose in the cytosol. D-mannose-6-phosphate aldose-ketose-isomerase (EC 5.3.1.8), encoded by hia:H733_0771.
- D-Mannitol + Protein N-pros-phosphohistidine <=> 1-O-phosphonato-D-mannitol + Protein histidine in the cytosol. Protein-N(pai)-phosphohistidine:sugar N(pai)-phosphotransferase (EC 2.7.1.69), encoded by hhl:Halha_0279 or dat:HRM2_08670.
- D-Fructose + Protein N-pros-phosphohistidine <=> Protein histidine + D-fructose-1-phosphate in the cytosol. Protein-N(pai)-phosphohistidine:sugar N(pai)-phosphotransferase (EC 2.7.1.69), encoded by hif:HIBPF_18840 or bthv:CQJ30_06945.
- D-fructose-1-phosphate + ATP <=> ADP + D-fructose-1,6-bisphosphate + H+ in the cytosol. Fructose-1-Phosphate Kinase (EC 2.7.1.56), encoded by hif:HIBPF_18830.
- D-fructose-1-phosphate <=> D-Glyceraldehyde + Glycerone-phosphate in the cytosol. D-Fructose 1-phosphate D-glyceraldehyde-3-phosphate-lyase (EC 4.1.2.13), encoded by hif:HIBPF_18100.
- L-Fuculose1-phosphate <=> L-Lactaldehyde + Glycerone-phosphate in the cytosol. L-Fuculose-1-Phosphate Lactaldehyde-Lyase (EC 4.1.2.17), encoded by hit:NTHI0866 or rpne:NCTC8284_00979.
- L-Fucose <=> L-Fuculose in the cytosol. L-Fucose Aldose-Ketose-Isomerase (EC 5.3.1.25, 5.3.1.3), encoded by hif:HIBPF_15960.
- ATP + L-Fuculose <=> ADP + H+ + L-Fuculose1-phosphate in the cytosol. ATP:L-fuculose 1-phosphotransferase (EC 2.7.1.51), encoded by hif:HIBPF_15970.
- GTP + D-Mannose1-phosphate => GDP-mannose + PPi in the cytosol. Mannose-1-Phosphate Guanylyltransferase (EC 2.7.7.13), encoded by ful:C4N20_04100.
- Levan + H2O <=> D-Fructose in the cytosol. beta-D-Fructan fructohydrolase (EC 3.2.1.80), encoded by marf:CJ739_2575.
- D-Allose 6-phosphate <=> Allulose 6-phosphate in the cytosol. D-Allose-6-Phosphate Aldose-Ketose-Isomerase (EC 5.3.1.-), encoded by pcay:FRD00_24375.

Subsystem: Fructose and mannose metabolism